Methane metabolism in Clostridium kluyveri (strain NBRC 12016)
Subsystem of Path2Models BMID000000141050, a genome-scale metabolic model of Clostridium kluyveri (strain NBRC 12016). It holds 20 reactions and 49 genes.
The model assigns no subsystems; reactions are grouped by the KEGG pathway of their KEGG reaction, so a group may be only a fragment of its pathway. Arrows are two-way because the pipeline did not curate directions.

reaction | equation | compartment | EC | gene rule | PMID
D-fructose-1,6-bisphosphate D-glyceraldehyde-3-phosphate-lyase (glycerone-phosphate-forming) | D-fructofuranose 1,6-bisphosphate(4-) ⇌ D-glyceraldehyde 3-phosphate + glycerone phosphate | intracellular | 4.1.2.13 | CKR_3178 or MetaCyc_GJNQ_3244_MONOMER | -
ATP:glycerone phosphotransferase | H(+) + ADP + glycerone phosphate ⇌ ATP + glycerone | intracellular | 2.7.1.29 | CKR_0619 | -
ATP:D-fructose-6-phosphate 1-phosphotransferase | H(+) + D-fructofuranose 1,6-bisphosphate(4-) + ADP ⇌ ATP + beta-D-fructofuranose 6-phosphate(2-) | intracellular | 2.7.1.11 | CKR_3138 or CKR_0716 or MetaCyc_GJNQ_3204_MONOMER | -
D-Fructose-1,6-bisphosphate 1-phosphohydrolase | H2O + D-fructofuranose 1,6-bisphosphate(4-) ⇌ beta-D-fructofuranose 6-phosphate(2-) + phosphate | intracellular | 3.1.3.11 | CKR_0716 or CKR_3138 or MetaCyc_GJNQ_750_MONOMER | -
acetyl-CoA:phosphate acetyltransferase | CoA + acetyl phosphate(2-) ⇌ acetyl-CoA(4-) + phosphate | intracellular | 2.3.1.8 | CKR_0759 or CKR_1286 or MetaCyc_GJNQ_1331_MONOMER | -
pyruvate:ferredoxin 2-oxidoreductase (CoA-acetylating) | H(+) + CO(2) + reduced ferredoxin + acetyl-CoA(4-) ⇌ CoA + oxidized ferredoxin + pyruvate | intracellular | 1.2.7.-, 1.2.7.1 | CKR_2646 or CKR_2647 or CKR_2648 or CKR_2649 or CKR_1877 or CKR_2945 or CKR_0275 or CKR_1008 or CKR_1642 or CKR_1997 or CKR_1998 or CKR_1999 or CKR_2000 or CKR_2652 | -
carbon-monoxide,water:ferredoxin oxidoreductase | CO(2) + reduced ferredoxin ⇌ oxidized ferredoxin + H2O + carbon monoxide(1+) | intracellular | 1.2.7.4 | CKR_1887 | -
carbon monoxide dehydrogenase/acetyl-CoA synthase (CODH/ACS) | H(+) + acetyl-CoA(4-) + 5,6,7,8-tetrahydromethanopterin(3-) ⇌ CoA + 5-methyl-5,6,7,8-tetrahydromethanopterin + carbon monoxide(1+) | intracellular | 1.2.7.4, 1.2.99.2, 2.1.1.245, 2.3.1.-, 2.3.1.169 | CKR_1887 | -
ATP:pyruvate,water phosphotransferase | H2O + pyruvate + ATP ⇌ 2 H(+) + AMP + phosphoenolpyruvate + phosphate | intracellular | 2.7.9.2 | CKR_0052 or CKR_1538 or CKR_3312 or CKR_3137 or MetaCyc_GJNQ_62_MONOMER or MetaCyc_GJNQ_3384_MONOMER | -
2-phospho-D-glycerate hydro-lyase (phosphoenolpyruvate-forming) | H2O + phosphoenolpyruvate ⇌ 2-phospho-D-glycerate | intracellular | 4.2.1.11 | CKR_2985 or MetaCyc_GJNQ_3039_MONOMER | -
2-Phospho-D-glycerate 2,3-phosphomutase | 3-phospho-D-glycerate ⇌ 2-phospho-D-glycerate | intracellular | 5.4.2.1, 5.4.2.4 | CKR_0152 or CKR_1569 or CKR_2986 or MetaCyc_GJNQ_3040_MONOMER | -
phosphate:oxaloacetate carboxy-lyase (adding phosphate;phosphoenolpyruvate-forming) | H(+) + oxaloacetate + phosphate ⇌ CO(2) + H2O + phosphoenolpyruvate | intracellular | 4.1.1.31 | CKR_2394 | -
Formate:NAD+ oxidoreductase | formate + NAD(+) ⇌ NADH(2-) + CO(2) | intracellular | 1.2.1.2 | - | -
3-Phospho-D-glycerate:NAD+ 2-oxidoreductase | H(+) + NADH(2-) + 3-phospho-hydroxypyruvate ⇌ 3-phospho-D-glycerate + NAD(+) | intracellular | 1.1.1.95 | CKR_0381 or CKR_1807 or CKR_3370 | -
(S)-malate:NAD+ oxidoreductase | H(+) + NADH(2-) + oxaloacetate ⇌ NAD(+) + (S)-malate | intracellular | 1.1.1.299, 1.1.1.37, 1.1.1.38 | MetaCyc_GJNQ_1322_MONOMER | -
ATP:acetate phosphotransferase | acetyl phosphate(2-) + ADP ⇌ acetate + ATP | intracellular | 2.7.2.1, 2.7.2.15 | CKR_1287 or MetaCyc_GJNQ_1332_MONOMER | -
(R)-2-phospho-3-sulfolactate phosphohydrolase | (2R)-2-O-phosphonato-3-sulfonatolactate(4-) + H2O ⇌ (R)-3-sulfolactate + phosphate | intracellular | 3.1.3.71 | CKR_0113 or MetaCyc_GJNQ_130_MONOMER | -
5,10-Methylenetetrahydrofolate:glycine hydroxymethyltransferase | (6R)-5,10-methylenetetrahydrofolate + H2O + glycine ⇌ L-serine + (6S)-5,6,7,8-tetrahydrofolate | intracellular | 2.1.2.1 | CKR_1180 or CKR_1647 or MetaCyc_GJNQ_1225_MONOMER | -
5,10-methylenetetrahydromethanopterin:glycine hydroxymethyltransferase | H2O + glycine + 5,10-methylenetetrahydromethanopterin(3-) ⇌ L-serine + 5,6,7,8-tetrahydromethanopterin(3-) | intracellular | 2.1.2.-, 2.1.2.1 | CKR_1180 | -
L-Serine:glyoxylate aminotransferase | L-serine + glyoxylate ⇌ glycine + 3-hydroxypyruvate | intracellular | 2.6.1.45 | CKR_1180 | -